Alternate Carbon Metabolism in an organism or community that the file does not name
Subsystem of iYLI647 (erik40021/Modeling_iGEM), a genome-scale metabolic model of an organism or community that the file does not name. It holds 16 reactions.

1. 1 3 beta glucan synthase
   UDPglucose => 1 3 beta D Glucan + H + UDP  (cytoplasm)

2. glycogen synthase UDPGlc
   UDPglucose => H + UDP + Glycogen C6H10O5  (cytoplasm)

3. glycogen phosphorylase
   Phosphate + Glycogen C6H10O5 => D Glucose 1 phosphate  (cytoplasm)

4. D sorbitol dehydrogenase D fructose producing, EC 1.1.1.14, 1.1.1.15
   Nicotinamide adenine dinucleotide + D_Sorbitol => H + D_Fructose + Nicotinamide adenine dinucleotide reduced  (cytoplasm)

5. alpha alpha trehalose phosphate synthase UDP forming, EC 2.4.1.15
   UDPglucose + D Glucose 6 phosphate => H + UDP + alpha alpha Trehalose 6 phosphate  (cytoplasm)

6. trehalose phosphatase, EC 3.1.3.12
   H2O + alpha alpha Trehalose 6 phosphate => Phosphate + Trehalose  (cytoplasm)

7. alpha alpha trehalase, EC 3.2.1.28
   H2O + Trehalose => 2 D_Glucose  (cytoplasm)

8. glycogen starch synthase
   H2O + UDPglucose => H + UDP + 1 4 alpha D Glucosyl n  (cytoplasm)

9. 1 4 alpha glucan branching enzyme
   1 4 alpha D Glucosyl n => H2O + Glycogen C6H10O5  (cytoplasm)

10. hydroxyacylglutathione hydrolase mitochondrial, EC 3.1.2.6
   H2O + R S Lactoylglutathione => H + D_Lactate + Reduced_glutathione  (mitochondrion)

11. D lactate dehydrogenase mitochondrial
   2 Ferricytochrome_c + D_Lactate => Pyruvate + 2 Ferrocytochrome_c  (mitochondrion)

12. L Lactate dehydrogenase mitochondrial
   2 Ferricytochrome_c + L_Lactate => Pyruvate + 2 Ferrocytochrome_c  (mitochondrion)

13. L sorbitol dehydrogenase L sorbose producing, EC 1.1.1.14
   Nicotinamide adenine dinucleotide + L_Sorbitol => H + Nicotinamide adenine dinucleotide reduced + L_Sorbose  (cytoplasm)

14. alpha alpha trehalase vacuolar, EC 3.2.1.28
   H2O + Trehalose => 2 D_Glucose  (vacuole)

15. hydroxyacylglutathione hydrolase, EC 3.1.2.6
   H2O + R S Lactoylglutathione => H + D_Lactate + Reduced_glutathione  (cytoplasm)

16. lactoylglutathione lyase, EC 4.4.1.5
   Reduced_glutathione + Methylglyoxal => R S Lactoylglutathione  (cytoplasm)